AGORA2 Salmonella enterica subsp enterica serovar Newport str Levine 15: Heme synthesis
Organism: Salmonella enterica subsp enterica serovar Newport str Levine 15
9 reactions and 11 genes.

reaction | equation | compartment | EC | gene rule | PMID
FCLTc: Ferrochelatase, Cytosol | Fe2+ + Protoporphyrin → 2 H+ + Protoheme | cytosol | - | SEENLE15_RS18295 | -
HEMEOS: Heme O synthase | Farnesyl diphosphate + H2O + Protoheme → Heme O + Diphosphate | cytosol | 2.5.1.- | SEENLE15_RS18560 | -
G1SAT: glutamate-1-semialdehyde aminotransferase | L-Glutamate 1-semialdehyde ⇌ 5-Amino-4-oxopentanoate | cytosol | 5.4.3.8 | SEENLE15_RS19870 | -
PPBNGS: Porphobilinogen Synthase | 2 5-Amino-4-oxopentanoate → 2 H2O + H+ + Porphobilinogen | cytosol | 4.2.1.24 | SEENLE15_RS18915 | -
HMBS: Hydroxymethylbilane Synthase | H2O + 4 Porphobilinogen → Hydroxymethylbilane + 4 Ammonium | cytosol | 2.5.1.61, 4.3.1.8 | SEENLE15_RS24300 | -
UPP3S: Uroporphyrinogen-Iii Synthase | Hydroxymethylbilane → H2O + Uroporphyrinogen III | cytosol | 4.2.1.75 | (SEENLE15_RS24305 or WP_000025496.1) or (WP_000107080.1 or SEENLE15_RS18925) | -
UPPDC1: Uroporphyrinogen Decarboxylase (Uroporphyrinogen Iii) | 4 H+ + Uroporphyrinogen III → 4 CO2 + Coproporphyrinogen III | cytosol | 4.1.1.37 | SEENLE15_RS23115 | -
CPPPGO: Coproporphyrinogen Oxidase (O2 Required) | Coproporphyrinogen III + 2 H+ + O2 → 2 CO2 + 2 H2O + Protoporphyrinogen IX | cytosol | 1.3.3.3 | SEENLE15_RS07335 | -
UPPDC2b: uroporphyrinogen decarboxylase (uroporphyrinogen I) | UroporphyrinogenI + 4 H+ → 4 CO2 + Coproporphyrinogen I | cytosol | 4.1.1.37 | SEENLE15_RS23115 | -

Genes: SEENLE15_RS07335, SEENLE15_RS18295, SEENLE15_RS19870, SEENLE15_RS18560, SEENLE15_RS24300, SEENLE15_RS18915, SEENLE15_RS24305, WP_000025496.1, WP_000107080.1, SEENLE15_RS18925, SEENLE15_RS23115